Vitamin B12 metabolism in Salmonella enterica subsp enterica serovar Enteritidis str 648902 6 8
Subsystem of AGORA2 Salmonella enterica subsp enterica serovar Enteritidis str 648902 6 8, a genome-scale metabolic model of Salmonella enterica subsp enterica serovar Enteritidis str 648902 6 8, version 2.01. It holds 36 reactions and 30 genes.

1. Cobinamide adenyltransferase (CBIAT), EC 2.5.1.17
   ATP + Cobinamide + H+ <-> Adenosyl cobinamide + triphosphate(5-)  (cytosol)
   Genes: SEEE0268_RS40265

2. Adenosyl cobinamide kinase (ADOCBIK), EC 2.7.1.156
   Adenosyl cobinamide + ATP -> Adenosyl cobinamide phosphate + ADP + H+  (cytosol)
   Genes: SEEE0268_RS29990 or (SEEE0268_RS34660 or WP_000951810.1)

3. Adenosyl cobinamide phosphate guanyltransferase (ACBIPGT), EC 2.7.1.156
   Adenosyl cobinamide phosphate + GTP + H+ -> Adenosine-GDP-cobinamide + Diphosphate  (cytosol)
   Genes: 984225.3.1161_35.peg

4. Adenosylcobalamin 5-phosphate synthase (ADOCBLS), EC 3.1.3.73
   Adenosine-GDP-cobinamide + N1-(alpha-D-ribosyl)-5,6-dimethylbenzimidazole -> Adenosylcobalamin + GMP + H+  (cytosol)
   Genes: 984225.3.1162_37.peg

5. Adenosyl cobinamide kinase (GTP) (ADOCBIK2), EC 2.7.1.156
   Adenosyl cobinamide + GTP -> Adenosyl cobinamide phosphate + GDP + H+  (cytosol)
   Genes: SEEE0268_RS29990 or (WP_000951810.1 or SEEE0268_RS34660)

6. NADH cobIIalamin oxidoreductase (CBL2D), EC 1.16.1.4
   2 Cob(I)alamin + H+ + NAD+ <-> 2 Cob(II)alamin + NADH  (cytosol)
   Genes: SEEE0268_RS29815

7. precorrin-3B C17-methyltransferase (CPC3MT), EC 2.1.1.131
   S-Adenosyl-L-methionine + cobalt-precorrin 3 -> S-Adenosyl-L-homocysteine + cobalt-precorrin 4  (cytosol)
   Genes: 984225.3.1151_9.peg or 984225.3.1152_9.peg

8. S adenosyl L methionine precorrin 1 C methyltransferase (P1CM)
   S-Adenosyl-L-methionine + Precorrin 1 <-> S-Adenosyl-L-homocysteine + dihydrosirohydrochlorin  (cytosol)
   Genes: SEEE0268_RS42350

9. S adenosyl L methionine uroporphyrinogen III C methyltransferase (UPP3MT3)
   S-Adenosyl-L-methionine + Uroporphyrinogen III <-> S-Adenosyl-L-homocysteine + H+ + Precorrin 1  (cytosol)
   Genes: SEEE0268_RS42350

10. precorrin-2 C20-methyltransferase (PC20M), EC 2.1.1.130
   S-Adenosyl-L-methionine + dihydrosirohydrochlorin -> S-Adenosyl-L-homocysteine + H+ + Precorrin 3 A  (cytosol)
   Genes: 984225.3.1155.peg

11. sirohydrochlorin dehydrogenase (NAD) (SHCHD2), EC 1.3.1.76, 2.1.1.107
   dihydrosirohydrochlorin + NAD+ -> H+ + NADH + sirohydrochlorin  (cytosol)
   Genes: 984225.3.3846_1_2.peg or 984225.3.3846_1_2.peg

12. sirohydrochlorin cobaltochelatase, irreversible (SHCHCC2), EC 4.99.1.3
   Co2+ + sirohydrochlorin -> cobalt-precorrin 2 + H+  (cytosol)
   Genes: 984225.3.1154_3.peg

13. sirohydrochlorin ferrochelatase (SHCHF), EC 2.1.1.107, 1.3.1.76, 4.99.1.4
   Fe2+ + sirohydrochlorin -> 3 H+ + Siroheme  (cytosol)
   Genes: SEEE0268_RS29955 or SEEE0268_RS42350

14. precorrin-4 C11-methyltransferase (CPC4MT), EC 2.1.1.133
   S-Adenosyl-L-methionine + cobalt-precorrin 4 -> S-Adenosyl-L-homocysteine + cobalt-precorrin 5 + H+  (cytosol)

15. precorrin-5 C1-methyltransferase (CPC5MT), EC 2.1.1.-
   S-Adenosyl-L-methionine + cobalt-precorrin 5 + H2O -> Acetaldehyde + S-Adenosyl-L-homocysteine + cobalt-precorrin 6 + H+  (cytosol)

16. precorrin-6A reductase (CPC6R), EC 1.3.1.54
   cobalt-precorrin 6 + H+ + NADPH -> cobalt-dihydro-precorrin 6 + NADP+  (cytosol)
   Genes: 984225.3.1153_15.peg

17. precorrin-6Y C5,15-methyltransferase (decarboxylating) (CPC6MT), EC 2.1.1.132
   2 S-Adenosyl-L-methionine + cobalt-dihydro-precorrin 6 -> 2 S-Adenosyl-L-homocysteine + CO2 + cobalt-precorrin 8 + H+  (cytosol)
   Genes: 984225.3.1148_21.peg

18. precorrin-8X methylmutase (CPC8MM), EC 5.4.1.2
   cobalt-precorrin 8 <-> Cobyrinate  (cytosol)
   Genes: 984225.3.1146_24.peg

19. Cob(II)yrinate a,c-diamide synthase (glutamine-hydrolysing) (CYRDAS), EC 6.3.1.-
   2 ATP + Cobyrinate + 2 L-glutamine + H2O -> 2 ADP + Cob(II)yrinate a,c diamide + 2 L-glutamate + H+ + Diphosphate  (cytosol)
   Genes: 984225.3.1144_27.peg

20. cob(II)yrinic acid a,c-diamide reductase (CYRDAR), EC 1.16.8.1
   2 Cob(II)yrinate a,c diamide + NADH -> 2 Cob(I)yrinate a,c diamide + H+ + NAD+  (cytosol)

21. cob(I)yrinic acid a,c-diamide adenosyltransferase (CYRDAAT), EC 2.5.1.17
   ATP + Cob(I)yrinate a,c diamide + H+ -> Adenosyl cobyrinate diamide + triphosphate(5-)  (cytosol)
   Genes: 984225.3.1129_31.peg or 984225.3.3398_31.peg

22. adenosylcobyric acid synthase (glutamine-hydrolysing) (ADCYRS), EC 6.3.5.10
   Adenosyl cobyrinate diamide + 4 ATP + 4 L-glutamine + 4 H2O -> adenosyl-cobyric acid + 4 ADP + 4 L-glutamate + 4 H+ + 4 phosphate  (cytosol)
   Genes: 984225.3.1160.peg

23. adenosylcobinamide-phosphate synthase (ADCPS1), EC 6.3.1.10
   adenosyl-cobyric acid + 1-Aminopropan-2-ol + ATP -> Adenosyl cobinamide + ADP + H+ + phosphate  (cytosol)
   Genes: 984225.3.1161_35.peg or 984225.3.1289.peg

24. adenosylcobinamide-phosphate synthase (ADCPS2), EC 6.3.1.10
   adenosyl-cobyric acid + D-1-Aminopropan-2-ol O-phosphate + ATP -> Adenosyl cobinamide phosphate + ADP + H+ + phosphate  (cytosol)
   Genes: 984225.3.1145_33.peg

25. Precorrin-5 C1-methyltransferase, step 2 (CPC5MT2)
   S-Adenosyl-L-methionine + Cobalt-precorrin-5b -> S-Adenosyl-L-homocysteine + cobalt-precorrin 6  (cytosol)
   Genes: 984225.3.1147_13.peg

26. Oxygen Independent coproporphyrinogen-III oxidase (CPPPGO2), EC 1.3.99.22
   2 S-Adenosyl-L-methionine + Coproporphyrinogen III -> 2 CO2 + 2 5-Deoxyadenosine + 2 L-methionine + Protoporphyrinogen IX  (cytosol)
   Genes: SEEE0268_RS34145

27. protoporphyrinogen oxidase (anaerobic) (PPPGO3), EC 1.3.3.4
   3 Fumarate + Protoporphyrinogen IX -> Protoporphyrin + 3 Succinate  (cytosol)
   Genes: SEEE0268_RS26130

28. L threonine kinase (LTHRK), EC 2.7.1.177
   ATP + L-threonine -> ADP + H+ + L-Threonine O-3-phosphate  (cytosol)

29. threonine-phosphate decarboxylase (THRPD), EC 4.1.1.81
   H+ + L-Threonine O-3-phosphate -> D-1-Aminopropan-2-ol O-phosphate + CO2  (cytosol)
   Genes: 984225.3.1527.peg

30. precorrin-3B C17-methyltransferase (PC17M), EC 2.1.1.131
   S-Adenosyl-L-methionine + Precorrin 3B -> S-Adenosyl-L-homocysteine + 3 H+ + Precorrin 4  (cytosol)
   Genes: 984225.3.1151_9.peg or 984225.3.1152_9.peg

31. precorrin-4 C11-methyltransferase (PC11M), EC 2.1.1.133
   S-Adenosyl-L-methionine + Precorrin 4 -> S-Adenosyl-L-homocysteine + H+ + Precorrin 5  (cytosol)
   Genes: 984225.3.1150.peg

32. precorrin-6A reductase (PC6AR), EC 1.3.1.54
   H+ + NADPH + Precorrin 6A -> NADP+ + Precorrin 6B  (cytosol)
   Genes: 984225.3.1153_15.peg

33. precorrin-6Y C5,15-methyltransferase (decarboxylating) (PC6YM), EC 2.1.1.132
   2 S-Adenosyl-L-methionine + Precorrin 6B -> 2 S-Adenosyl-L-homocysteine + CO2 + 2 H+ + Precorrin 8  (cytosol)
   Genes: 984225.3.1149_17.peg

34. precorrin-8X methylmutase (PC8XM), EC 5.4.1.2
   H+ + Precorrin 8 -> Hydrogenobyrinate  (cytosol)
   Genes: 984225.3.1146_24.peg

35. Hydrogenobyrinate  <=> Hydrogenobyrinate a,c diamide (R05224), EC 6.3.5.9, 6.3.5.11
   2 ATP + 2 L-glutamine + H2O + Hydrogenobyrinate -> 2 ADP + 2 L-glutamate + H+ + Hydrogenobyrinate a,c diamide + Diphosphate  (cytosol)
   Genes: 984225.3.1144_27.peg

36. alpha-ribazole 5-phosphate phosphatase (RZ5PP), EC 3.1.3.-
   N1-(5-Phospho-alpha-D-ribosyl)-5,6-dimethylbenzimidazole + H2O -> phosphate + N1-(alpha-D-ribosyl)-5,6-dimethylbenzimidazole  (cytosol)
   Genes: SEEE0268_RS31715